Transport, Outer Membrane Porin in an organism or community that the file does not name (part 2 of 2)
Subsystem of P2_G7 (Mvgnu/glyclact), a genome-scale metabolic model of an organism or community that the file does not name. It holds 284 reactions and 14 genes.
The model file names no subsystems; reactions are grouped by the subsystem or pathway that their identifiers have in BiGG, VMH, KEGG or MetaCyc, so a group may be only a fragment of its pathway.

reaction | equation | compartment | EC | gene rule | PMID
Glycine betaine transport via diffusion (extracellular to periplasm) | Glycine betaine [extracellular space] <-> Glycine betaine [periplasm] | several | - | DPBBEEMP_00111 or DPBBEEMP_00768 or DPBBEEMP_00873 or DPBBEEMP_02078 or DPBBEEMP_02898 or DPBBEEMP_04235 | -
Glycerol-2-phosphate transport via diffusion (extracellular to periplasm) | Glycerol 2-phosphate [extracellular space] <-> Glycerol 2-phosphate [periplasm] | several | - | DPBBEEMP_00111 or DPBBEEMP_00768 or DPBBEEMP_00873 or DPBBEEMP_02078 or DPBBEEMP_02898 or DPBBEEMP_04235 | -
Glycerol-3-phosphate transport via diffusion (extracellular to periplasm) | Glycerol 3-phosphate [extracellular space] <-> Glycerol 3-phosphate [periplasm] | several | - | DPBBEEMP_00111 or DPBBEEMP_00768 or DPBBEEMP_00873 or DPBBEEMP_02078 or DPBBEEMP_02898 or DPBBEEMP_04235 | -
D-glycerate transport via diffusion (extracellular to periplasm) | (R)-Glycerate [extracellular space] <-> (R)-Glycerate [periplasm] | several | - | DPBBEEMP_00111 or DPBBEEMP_00768 or DPBBEEMP_00873 or DPBBEEMP_02078 or DPBBEEMP_02898 or DPBBEEMP_04235 | -
Glycolate transport via diffusion (extracellular to periplasm) | Glycolate [extracellular space] <-> Glycolate [periplasm] | several | - | DPBBEEMP_00111 or DPBBEEMP_00768 or DPBBEEMP_00873 or DPBBEEMP_02078 or DPBBEEMP_02898 or DPBBEEMP_04235 | -
Glycerol transport via diffusion (extracellular to periplasm) | Glycerol [extracellular space] <-> Glycerol [periplasm] | several | - | DPBBEEMP_00111 or DPBBEEMP_00768 or DPBBEEMP_00873 or DPBBEEMP_02078 or DPBBEEMP_02590 or DPBBEEMP_02898 or DPBBEEMP_03717 or DPBBEEMP_04235 | -
Glycine transport via diffusion (extracellular to periplasm) | Glycine [extracellular space] <-> Glycine [periplasm] | several | - | DPBBEEMP_00111 or DPBBEEMP_00768 or DPBBEEMP_00873 or DPBBEEMP_02078 or DPBBEEMP_02898 or DPBBEEMP_04235 | -
GMP transport via diffusion (extracellular to periplasm) | GMP [extracellular space] <-> GMP [periplasm] | several | - | DPBBEEMP_00111 or DPBBEEMP_00768 or DPBBEEMP_00873 or DPBBEEMP_02078 or DPBBEEMP_02898 or DPBBEEMP_04235 | -
Guanosine transport via diffusion (extracellular to periplasm) | Guanosine [extracellular space] <-> Guanosine [periplasm] | several | - | DPBBEEMP_00111 or DPBBEEMP_00768 or DPBBEEMP_00873 or DPBBEEMP_02078 or DPBBEEMP_02898 or DPBBEEMP_04235 | -
Glutathione transport via diffusion (extracellular to periplasm) | Reduced glutathione [extracellular space] <-> Reduced glutathione [periplasm] | several | - | DPBBEEMP_00111 or DPBBEEMP_00768 or DPBBEEMP_00873 or DPBBEEMP_02078 or DPBBEEMP_02898 or DPBBEEMP_04235 | -
GTP transport via diffusion (extracellular to periplasm) | GTP [extracellular space] <-> GTP [periplasm] | several | - | DPBBEEMP_00111 or DPBBEEMP_00768 or DPBBEEMP_00873 or DPBBEEMP_02078 or DPBBEEMP_02898 or DPBBEEMP_04235 | -
Hydrogen peroxide transport via diffusion (external) | Hydrogen peroxide [extracellular space] <-> Hydrogen peroxide [periplasm] | several | - | DPBBEEMP_00111 or DPBBEEMP_00768 or DPBBEEMP_00873 or DPBBEEMP_02078 or DPBBEEMP_02898 or DPBBEEMP_04235 (can also be spontaneous) | -
H2O transport via diffusion (extracellular to periplasm) | H2O [extracellular space] <-> H2O [periplasm] | several | - | DPBBEEMP_00111 or DPBBEEMP_00674 or DPBBEEMP_00768 or DPBBEEMP_00873 or DPBBEEMP_02078 or DPBBEEMP_02590 or DPBBEEMP_02877 or DPBBEEMP_02898 or DPBBEEMP_03717 or DPBBEEMP_04079 or DPBBEEMP_04235 (can also be spontaneous) | -
H2s transport via diffusion (extracellular to periplasm) | Hydrogen sulfide [extracellular space] <-> Hydrogen sulfide [periplasm] | several | - | DPBBEEMP_00111 or DPBBEEMP_00768 or DPBBEEMP_00873 or DPBBEEMP_02078 or DPBBEEMP_02898 or DPBBEEMP_04235 | -
Hydrogen transport via diffusion (extracellular to periplasm) | Hydrogen [extracellular space] <-> Hydrogen [periplasm] | several | - | DPBBEEMP_00111 or DPBBEEMP_00768 or DPBBEEMP_00873 or DPBBEEMP_02078 or DPBBEEMP_02590 or DPBBEEMP_02898 or DPBBEEMP_03717 or DPBBEEMP_04235 | -
3-hydroxycinnamic acid transport via diffusion (extracellular to periplasm) | 3-hydroxycinnamic acid [extracellular space] <-> 3-hydroxycinnamic acid [periplasm] | several | - | DPBBEEMP_00111 or DPBBEEMP_00768 or DPBBEEMP_00873 or DPBBEEMP_02078 or DPBBEEMP_02898 or DPBBEEMP_04235 | -
Mercury (Hg+2) transport via diffusion (extracellular to periplasm) | Mercury charged 2 [extracellular space] <-> Mercury charged 2 [periplasm] | several | - | DPBBEEMP_00111 or DPBBEEMP_00768 or DPBBEEMP_00873 or DPBBEEMP_02078 or DPBBEEMP_02898 or DPBBEEMP_04235 | -
L-histidine transport via diffusion (extracellular to periplasm) | L-Histidine [extracellular space] <-> L-Histidine [periplasm] | several | - | DPBBEEMP_00111 or DPBBEEMP_00768 or DPBBEEMP_00873 or DPBBEEMP_02078 or DPBBEEMP_02898 or DPBBEEMP_04235 | -
L-homoserine transport via diffusion (extracellular to periplasm) | L-Homoserine [extracellular space] <-> L-Homoserine [periplasm] | several | - | DPBBEEMP_00111 or DPBBEEMP_00768 or DPBBEEMP_00873 or DPBBEEMP_02078 or DPBBEEMP_02898 or DPBBEEMP_04235 | -
3-(3-hydroxyphenyl)propionate transport via diffusion (extracellular to periplasm) | 3-(3-hydroxy-phenyl)propionate [extracellular space] <-> 3-(3-hydroxy-phenyl)propionate [periplasm] | several | - | DPBBEEMP_00111 or DPBBEEMP_00768 or DPBBEEMP_00873 or DPBBEEMP_02078 or DPBBEEMP_02898 or DPBBEEMP_04235 | -
Hexanoate transport via diffusion (extracellular to periplasm) | Hexanoate (n-C6:0) [extracellular space] <-> Hexanoate (n-C6:0) [periplasm] | several | - | DPBBEEMP_00111 or DPBBEEMP_00768 or DPBBEEMP_00873 or DPBBEEMP_02078 or DPBBEEMP_02898 or DPBBEEMP_04235 | -
Hypoxanthine transport via diffusion (extracellular to periplasm) | Hypoxanthine [extracellular space] <-> Hypoxanthine [periplasm] | several | - | DPBBEEMP_00111 or DPBBEEMP_00768 or DPBBEEMP_00873 or DPBBEEMP_02078 or DPBBEEMP_02590 or DPBBEEMP_02898 or DPBBEEMP_03717 or DPBBEEMP_04235 | -
Proton transport via diffusion (extracellular to periplasm) | H+ [extracellular space] <-> H+ [periplasm] | several | - | DPBBEEMP_00111 or DPBBEEMP_00768 or DPBBEEMP_00873 or DPBBEEMP_02078 or DPBBEEMP_02590 or DPBBEEMP_02898 or DPBBEEMP_03717 or DPBBEEMP_04235 | -
Citrate transport via diffusion extracellular to periplasm | Isocitrate [extracellular space] <-> Isocitrate [periplasm] | several | - | DPBBEEMP_00111 or DPBBEEMP_00768 or DPBBEEMP_00873 or DPBBEEMP_02898 or DPBBEEMP_04235 | -
L-idonate transport via diffusion (extracellular to periplasm) | L-Idonate [extracellular space] <-> L-Idonate [periplasm] | several | - | DPBBEEMP_00111 or DPBBEEMP_00768 or DPBBEEMP_00873 or DPBBEEMP_02078 or DPBBEEMP_02898 or DPBBEEMP_04235 | -
L-isoleucine transport via diffusion (extracellular to periplasm) | L-Isoleucine [extracellular space] <-> L-Isoleucine [periplasm] | several | - | DPBBEEMP_00111 or DPBBEEMP_00768 or DPBBEEMP_00873 or DPBBEEMP_02078 or DPBBEEMP_02590 or DPBBEEMP_02898 or DPBBEEMP_03717 or DPBBEEMP_04235 | -
IMP transport via diffusion (extracellular to periplasm) | IMP [extracellular space] <-> IMP [periplasm] | several | - | DPBBEEMP_00111 or DPBBEEMP_00768 or DPBBEEMP_00873 or DPBBEEMP_02078 or DPBBEEMP_02898 or DPBBEEMP_04235 | -
Indole transport via diffusion (extracellular to periplasm) | Indole [extracellular space] <-> Indole [periplasm] | several | - | DPBBEEMP_00111 or DPBBEEMP_00768 or DPBBEEMP_00873 or DPBBEEMP_02078 or DPBBEEMP_02898 or DPBBEEMP_04235 | -
Inositol transport via diffusion (extracellular to periplasm) | Myo-Inositol [extracellular space] <-> Myo-Inositol [periplasm] | several | - | DPBBEEMP_00111 or DPBBEEMP_00768 or DPBBEEMP_00873 or DPBBEEMP_02078 or DPBBEEMP_02898 or DPBBEEMP_04235 | -
Isethionate transport via diffusion (extracellular to periplasm) | Isethionic acid [extracellular space] <-> Isethionic acid [periplasm] | several | - | DPBBEEMP_00111 or DPBBEEMP_00768 or DPBBEEMP_00873 or DPBBEEMP_02078 or DPBBEEMP_02590 or DPBBEEMP_02898 or DPBBEEMP_03717 or DPBBEEMP_04235 | -
Potassium transport via diffusion (extracellular to periplasm) | Potassium [extracellular space] <-> Potassium [periplasm] | several | - | DPBBEEMP_00111 or DPBBEEMP_00768 or DPBBEEMP_00873 or DPBBEEMP_02078 or DPBBEEMP_02590 or DPBBEEMP_02898 or DPBBEEMP_03717 or DPBBEEMP_04235 | -
L-alanyl-D-glutamate transport via diffusion (extracellular to periplasm) | L-alanine-D-glutamate [extracellular space] <-> L-alanine-D-glutamate [periplasm] | several | - | DPBBEEMP_00111 or DPBBEEMP_00768 or DPBBEEMP_00873 or DPBBEEMP_04235 | -
L-alanyl-L-glutamate transport via diffusion (extracellular to periplasm) | L-alanine-L-glutamate [extracellular space] <-> L-alanine-L-glutamate [periplasm] | several | - | DPBBEEMP_00111 or DPBBEEMP_00768 or DPBBEEMP_00873 or DPBBEEMP_04235 | -
Lactose transport via diffusion (extracellular to periplasm) | Lactose [extracellular space] <-> Lactose [periplasm] | several | - | DPBBEEMP_00111 or DPBBEEMP_00768 or DPBBEEMP_00873 or DPBBEEMP_02078 or DPBBEEMP_02898 or DPBBEEMP_04235 | -
L-leucine transport via diffusion (extracellular to periplasm) | L-Leucine [extracellular space] <-> L-Leucine [periplasm] | several | - | DPBBEEMP_00111 or DPBBEEMP_00768 or DPBBEEMP_00873 or DPBBEEMP_02078 or DPBBEEMP_02590 or DPBBEEMP_02898 or DPBBEEMP_03717 or DPBBEEMP_04235 | -
Lipoate transport via diffusion (extracellular to periplasm) | Lipoate [extracellular space] <-> Lipoate [periplasm] | several | - | DPBBEEMP_00111 or DPBBEEMP_00768 or DPBBEEMP_00873 or DPBBEEMP_04235 | -
L-lysine transport via diffusion (extracellular to periplasm) | L-Lysine [extracellular space] <-> L-Lysine [periplasm] | several | - | DPBBEEMP_00111 or DPBBEEMP_00768 or DPBBEEMP_00873 or DPBBEEMP_02078 or DPBBEEMP_02590 or DPBBEEMP_02898 or DPBBEEMP_03717 or DPBBEEMP_04235 | -
L-Lyxose transport via diffusion (extracellular to periplasm) | L-Lyxose [extracellular space] <-> L-Lyxose [periplasm] | several | - | DPBBEEMP_00111 or DPBBEEMP_00768 or DPBBEEMP_00873 or DPBBEEMP_02078 or DPBBEEMP_02898 or DPBBEEMP_04235 | -
L-lactate transport via diffusion (extracellular to periplasm) | L-Lactate [extracellular space] <-> L-Lactate [periplasm] | several | - | DPBBEEMP_00111 or DPBBEEMP_00768 or DPBBEEMP_00873 or DPBBEEMP_02078 or DPBBEEMP_02898 or DPBBEEMP_04235 | -
D-Malate transport via diffusion (extracellular to periplasm) | D-Malate [extracellular space] <-> D-Malate [periplasm] | several | - | DPBBEEMP_00111 or DPBBEEMP_00768 or DPBBEEMP_00873 or DPBBEEMP_02078 or DPBBEEMP_02898 or DPBBEEMP_04235 | -
Malate transport via diffusion (extracellular to periplasm) | L-Malate [extracellular space] <-> L-Malate [periplasm] | several | - | DPBBEEMP_00111 or DPBBEEMP_00768 or DPBBEEMP_00873 or DPBBEEMP_02078 or DPBBEEMP_02898 or DPBBEEMP_04235 | -
Mannose 6-phosphate transport via diffusion (extracellular to periplasm) | D-Mannose 6-phosphate [extracellular space] <-> D-Mannose 6-phosphate [periplasm] | several | - | DPBBEEMP_00111 or DPBBEEMP_00768 or DPBBEEMP_00873 or DPBBEEMP_02078 or DPBBEEMP_02898 or DPBBEEMP_04235 | -
2-O-alpha-mannosyl-D-glycerate transport via diffusion (extracellular to periplasm) | 2(alpha-D-Mannosyl)-D-glycerate [extracellular space] <-> 2(alpha-D-Mannosyl)-D-glycerate [periplasm] | several | - | DPBBEEMP_00111 or DPBBEEMP_00768 or DPBBEEMP_00873 or DPBBEEMP_02078 or DPBBEEMP_02898 or DPBBEEMP_04235 | -
D-mannose transport via diffusion (extracellular to periplasm) | D-Mannose [extracellular space] <-> D-Mannose [periplasm] | several | - | DPBBEEMP_00111 or DPBBEEMP_00768 or DPBBEEMP_00873 or DPBBEEMP_02078 or DPBBEEMP_02898 or DPBBEEMP_04235 | -
Melibiose transport via diffusion (extracellular to periplasm) | Melibiose [extracellular space] <-> Melibiose [periplasm] | several | - | DPBBEEMP_00111 or DPBBEEMP_00768 or DPBBEEMP_00873 or DPBBEEMP_02078 or DPBBEEMP_02898 or DPBBEEMP_04235 | -
Methanol transport via diffusion (extracellular to periplasm) | Methanol [extracellular space] <-> Methanol [periplasm] | several | - | DPBBEEMP_00111 or DPBBEEMP_00768 or DPBBEEMP_00873 or DPBBEEMP_02590 or DPBBEEMP_03717 or DPBBEEMP_04235 (can also be spontaneous) | -
D-methionine transport via diffusion (extracellular to periplasm) | D-Methionine [extracellular space] <-> D-Methionine [periplasm] | several | - | DPBBEEMP_00111 or DPBBEEMP_00768 or DPBBEEMP_00873 or DPBBEEMP_02078 or DPBBEEMP_02898 or DPBBEEMP_04235 | -
L-methionine S-oxide diffusion (extracellular) | L-Methionine Sulfoxide [extracellular space] <-> L-Methionine Sulfoxide [periplasm] | several | - | DPBBEEMP_00111 or DPBBEEMP_00768 or DPBBEEMP_00873 or DPBBEEMP_02078 or DPBBEEMP_02898 or DPBBEEMP_04235 | -
L-methionine R-oxide diffusion (extracellular) | L-methionine-R-sulfoxide [extracellular space] <-> L-methionine-R-sulfoxide [periplasm] | several | - | DPBBEEMP_00111 or DPBBEEMP_00768 or DPBBEEMP_00873 or DPBBEEMP_02078 or DPBBEEMP_02898 or DPBBEEMP_04235 | -
L-methionine transport via diffusion (extracellular to periplasm) | L-Methionine [extracellular space] <-> L-Methionine [periplasm] | several | - | DPBBEEMP_00111 or DPBBEEMP_00768 or DPBBEEMP_00873 or DPBBEEMP_02078 or DPBBEEMP_02898 or DPBBEEMP_04235 | -
Magnesium (Mg+2) transport via diffusion (extracellular to periplasm) | Magnesium [extracellular space] <-> Magnesium [periplasm] | several | - | DPBBEEMP_00111 or DPBBEEMP_00768 or DPBBEEMP_00873 or DPBBEEMP_02078 or DPBBEEMP_02590 or DPBBEEMP_02898 or DPBBEEMP_03717 or DPBBEEMP_04235 | -
S-methyl-L-methionine transport via diffusion (extracellular to periplasm) | S-Methyl-L-methionine [extracellular space] <-> S-Methyl-L-methionine [periplasm] | several | - | DPBBEEMP_00111 or DPBBEEMP_00768 or DPBBEEMP_00873 or DPBBEEMP_02078 or DPBBEEMP_02898 or DPBBEEMP_04235 | -
Mannitol transport via diffusion (extracellular to periplasm) | D-Mannitol [extracellular space] <-> D-Mannitol [periplasm] | several | - | DPBBEEMP_00111 or DPBBEEMP_00768 or DPBBEEMP_00873 or DPBBEEMP_02078 or DPBBEEMP_02898 or DPBBEEMP_04235 | -
Manganese (Mn+2) transport via diffusion (extracellular to periplasm) | Manganese [extracellular space] <-> Manganese [periplasm] | several | - | DPBBEEMP_00111 or DPBBEEMP_00768 or DPBBEEMP_00873 or DPBBEEMP_02078 or DPBBEEMP_02590 or DPBBEEMP_02898 or DPBBEEMP_03717 or DPBBEEMP_04235 | -
Molybdate transport via diffusion (extracellular to periplasm) | Molybdate [extracellular space] <-> Molybdate [periplasm] | several | - | DPBBEEMP_00111 or DPBBEEMP_00768 or DPBBEEMP_00873 or DPBBEEMP_02078 or DPBBEEMP_02590 or DPBBEEMP_02898 or DPBBEEMP_03717 or DPBBEEMP_04235 | -
Methanesulfonate transport via diffusion (extracellular to periplasm) | Methanesulfonate [extracellular space] <-> Methanesulfonate [periplasm] | several | - | DPBBEEMP_00111 or DPBBEEMP_00768 or DPBBEEMP_00873 or DPBBEEMP_02078 or DPBBEEMP_02590 or DPBBEEMP_02898 or DPBBEEMP_03717 or DPBBEEMP_04235 | -
Nitrious oxide transport via diffusion (extracellular to periplasm) | Nitrous oxide [extracellular space] <-> Nitrous oxide [periplasm] | several | - | DPBBEEMP_00111 or DPBBEEMP_00768 or DPBBEEMP_00873 or DPBBEEMP_02078 or DPBBEEMP_02898 or DPBBEEMP_04235 | -
Nicotinic acid transport via diffusion (extracellular to periplasm) | Nicotinate [extracellular space] <-> Nicotinate [periplasm] | several | - | DPBBEEMP_00111 or DPBBEEMP_00768 or DPBBEEMP_00873 or DPBBEEMP_02078 or DPBBEEMP_02898 or DPBBEEMP_04235 | -
Sodium transport via diffusion (extracellular to periplasm) | Sodium [extracellular space] <-> Sodium [periplasm] | several | - | DPBBEEMP_00111 or DPBBEEMP_00768 or DPBBEEMP_00873 or DPBBEEMP_02078 or DPBBEEMP_02590 or DPBBEEMP_02898 or DPBBEEMP_03717 or DPBBEEMP_04235 | -
Ammonia transport via diffusion (extracellular to periplasm) | Ammonium [extracellular space] <-> Ammonium [periplasm] | several | - | DPBBEEMP_00111 or DPBBEEMP_00768 or DPBBEEMP_00873 or DPBBEEMP_02078 or DPBBEEMP_02590 or DPBBEEMP_02898 or DPBBEEMP_03717 or DPBBEEMP_04235 (can also be spontaneous) | -
Nickel transport via diffusion (extracellular to periplasm) | Nickel [extracellular space] <-> Nickel [periplasm] | several | - | DPBBEEMP_00111 or DPBBEEMP_00768 or DPBBEEMP_00873 or DPBBEEMP_02078 or DPBBEEMP_02590 or DPBBEEMP_02898 or DPBBEEMP_03717 or DPBBEEMP_04235 | -
NMN transport via diffusion (extracellular to periplasm) | NMN [extracellular space] <-> NMN [periplasm] | several | - | DPBBEEMP_00111 or DPBBEEMP_00768 or DPBBEEMP_00873 or DPBBEEMP_02078 or DPBBEEMP_02898 or DPBBEEMP_04235 | -
Nitrite transport via diffusion (extracellular to periplasm) | Nitrite [extracellular space] <-> Nitrite [periplasm] | several | - | DPBBEEMP_00111 or DPBBEEMP_00768 or DPBBEEMP_00873 or DPBBEEMP_02078 or DPBBEEMP_02590 or DPBBEEMP_02898 or DPBBEEMP_03717 or DPBBEEMP_04235 | -
Nitrate transport via diffusion (extracellular to periplasm) | Nitrate [extracellular space] <-> Nitrate [periplasm] | several | - | DPBBEEMP_00111 or DPBBEEMP_00768 or DPBBEEMP_00873 or DPBBEEMP_02078 or DPBBEEMP_02590 or DPBBEEMP_02898 or DPBBEEMP_03717 or DPBBEEMP_04235 | -
Nitric oxide transport via diffusion (extracellular to periplasm) | Nitric oxide [extracellular space] <-> Nitric oxide [periplasm] | several | - | DPBBEEMP_00111 or DPBBEEMP_00768 or DPBBEEMP_00873 or DPBBEEMP_02078 or DPBBEEMP_02898 or DPBBEEMP_04235 | -
Superoxide anion transport via diffusion (extracellular to periplasm) | Superoxide anion [extracellular space] <-> Superoxide anion [periplasm] | several | - | DPBBEEMP_00111 or DPBBEEMP_00768 or DPBBEEMP_00873 or DPBBEEMP_02078 or DPBBEEMP_02898 or DPBBEEMP_04235 | -
Oxygen transport via diffusion (extracellular to periplasm) | O2 [extracellular space] <-> O2 [periplasm] | several | - | DPBBEEMP_00111 or DPBBEEMP_00768 or DPBBEEMP_00873 or DPBBEEMP_02078 or DPBBEEMP_02898 or DPBBEEMP_04235 (can also be spontaneous) | -
Oxaloacetate transport via diffusion extracellular to periplasm | Oxaloacetate [extracellular space] <-> Oxaloacetate [periplasm] | several | 5.3.2.2 | DPBBEEMP_00111 or DPBBEEMP_00768 or DPBBEEMP_00873 or DPBBEEMP_02898 or DPBBEEMP_04235 | -
Octanoate transport via diffusion (extracellular to periplasm) | Octanoate (n-C8:0) [extracellular space] <-> Octanoate (n-C8:0) [periplasm] | several | - | DPBBEEMP_00111 or DPBBEEMP_00768 or DPBBEEMP_00873 or DPBBEEMP_02078 or DPBBEEMP_02898 or DPBBEEMP_04235 | -
Ornithine transport via diffusion (extracellular to periplasm) | Ornithine [extracellular space] <-> Ornithine [periplasm] | several | - | DPBBEEMP_00111 or DPBBEEMP_00768 or DPBBEEMP_00873 or DPBBEEMP_02078 or DPBBEEMP_02898 or DPBBEEMP_04235 | -
Orotate transport via diffusion (extracellular to periplasm) | Orotate [extracellular space] <-> Orotate [periplasm] | several | - | DPBBEEMP_00111 or DPBBEEMP_00768 or DPBBEEMP_00873 or DPBBEEMP_02078 or DPBBEEMP_02898 or DPBBEEMP_04235 | -
Phenethylacetaldehyde transport via diffusion (extracellular to periplasm) | Phenylacetaldehyde [extracellular space] <-> Phenylacetaldehyde [periplasm] | several | - | DPBBEEMP_00111 or DPBBEEMP_00768 or DPBBEEMP_00873 or DPBBEEMP_02078 or DPBBEEMP_02898 or DPBBEEMP_04235 | -
Phenethylamine transport via diffusion (extracellular to periplasm) | Phenethylamine [extracellular space] <-> Phenethylamine [periplasm] | several | - | DPBBEEMP_00111 or DPBBEEMP_00768 or DPBBEEMP_00873 or DPBBEEMP_02078 or DPBBEEMP_02898 or DPBBEEMP_04235 | -
Phosphoenolpyruvate transport via diffusion extracellular to periplasm | Phosphoenolpyruvate [extracellular space] <-> Phosphoenolpyruvate [periplasm] | several | - | DPBBEEMP_00111 or DPBBEEMP_00873 or DPBBEEMP_02898 or DPBBEEMP_04235 | -
L-phenylalanine transport via diffusion (extracellular to periplasm) | L-Phenylalanine [extracellular space] <-> L-Phenylalanine [periplasm] | several | - | DPBBEEMP_00111 or DPBBEEMP_00768 or DPBBEEMP_00873 or DPBBEEMP_02078 or DPBBEEMP_02898 or DPBBEEMP_04235 | -
Phosphate transport via diffusion (extracellular to periplasm) | Phosphate [extracellular space] <-> Phosphate [periplasm] | several | - | DPBBEEMP_00111 or DPBBEEMP_00768 or DPBBEEMP_00873 or DPBBEEMP_02078 or DPBBEEMP_02590 or DPBBEEMP_02898 or DPBBEEMP_03717 or DPBBEEMP_04235 | -
Pantothenate transport via diffusion (extracellular to periplasm) | (R)-Pantothenate [extracellular space] <-> (R)-Pantothenate [periplasm] | several | - | DPBBEEMP_00111 or DPBBEEMP_00768 or DPBBEEMP_00873 or DPBBEEMP_02078 or DPBBEEMP_02898 or DPBBEEMP_04235 | -
Propionate transport via diffusion | Propionate (n-C3:0) [extracellular space] <-> Propionate (n-C3:0) [periplasm] | several | - | DPBBEEMP_00111 or DPBBEEMP_00768 or DPBBEEMP_00873 or DPBBEEMP_02078 or DPBBEEMP_02590 or DPBBEEMP_02898 or DPBBEEMP_03717 or DPBBEEMP_04235 | -
3-phenylpropionate transport via diffusion (extracellular to periplasm) | Phenylpropanoate [extracellular space] <-> Phenylpropanoate [periplasm] | several | - | DPBBEEMP_00111 or DPBBEEMP_00768 or DPBBEEMP_00873 or DPBBEEMP_02078 or DPBBEEMP_02898 or DPBBEEMP_04235 | -
Phosphonate transport via diffusion (extracellular to periplasm) | Phosphonate [extracellular space] <-> Phosphonate [periplasm] | several | - | DPBBEEMP_00111 or DPBBEEMP_00768 or DPBBEEMP_00873 or DPBBEEMP_02078 or DPBBEEMP_02898 or DPBBEEMP_04235 | -
L-Prolinylglycine transport via diffusion (extracellular to periplasm) | L-Prolinylglycine [extracellular space] <-> L-Prolinylglycine [periplasm] | several | - | DPBBEEMP_00111 or DPBBEEMP_00768 or DPBBEEMP_00873 or DPBBEEMP_02078 or DPBBEEMP_02898 or DPBBEEMP_04235 | -
L-proline transport via diffusion (extracellular to periplasm) | L-Proline [extracellular space] <-> L-Proline [periplasm] | several | - | DPBBEEMP_00111 or DPBBEEMP_00768 or DPBBEEMP_00873 or DPBBEEMP_02078 or DPBBEEMP_02898 or DPBBEEMP_04235 | -
Phospho-L-serine transport via diffusion (extracellular to periplasm) | O-Phospho-L-serine [extracellular space] <-> O-Phospho-L-serine [periplasm] | several | - | DPBBEEMP_00111 or DPBBEEMP_00768 or DPBBEEMP_00873 or DPBBEEMP_02078 or DPBBEEMP_02898 or DPBBEEMP_04235 | -
Pseudouridine transport via diffusion (extracellular to periplasm) | Pseudouridine [extracellular space] <-> Pseudouridine [periplasm] | several | - | DPBBEEMP_00111 or DPBBEEMP_00873 or DPBBEEMP_04235 | -
Putrescine transport via diffusion (extracellular to periplasm) | Putrescine [extracellular space] <-> Putrescine [periplasm] | several | - | DPBBEEMP_00111 or DPBBEEMP_00768 or DPBBEEMP_00873 or DPBBEEMP_02078 or DPBBEEMP_02898 or DPBBEEMP_04235 | -
Pyridoxamine transport via diffusion (extracellular) | Pyridoxamine [extracellular space] <-> Pyridoxamine [periplasm] | several | - | DPBBEEMP_00111 or DPBBEEMP_00768 or DPBBEEMP_00873 or DPBBEEMP_04235 | -
Pyridoxine transport via diffusion (extracellular) | Pyridoxine [extracellular space] <-> Pyridoxine [periplasm] | several | - | DPBBEEMP_00111 or DPBBEEMP_00768 or DPBBEEMP_00873 or DPBBEEMP_04235 | -
Pyridoxal transport via diffusion (extracellular) | Pyridoxal [extracellular space] <-> Pyridoxal [periplasm] | several | - | DPBBEEMP_00111 or DPBBEEMP_00768 or DPBBEEMP_00873 or DPBBEEMP_04235 | -
Pyruvate transport via diffusion (extracellular to periplasm) | Pyruvate [extracellular space] <-> Pyruvate [periplasm] | several | - | DPBBEEMP_00111 or DPBBEEMP_00768 or DPBBEEMP_00873 or DPBBEEMP_02078 or DPBBEEMP_02590 or DPBBEEMP_02898 or DPBBEEMP_03717 or DPBBEEMP_04235 | -
Quinate transport via diffusion (extracellular to periplasm) | Quinate [extracellular space] <-> Quinate [periplasm] | several | - | DPBBEEMP_00111 or DPBBEEMP_00768 or DPBBEEMP_00873 or DPBBEEMP_04235 | -
Ribose 5-phosphate transport via diffusion (extracellular to periplasm) | Alpha-D-Ribose 5-phosphate [extracellular space] <-> Alpha-D-Ribose 5-phosphate [periplasm] | several | - | DPBBEEMP_00111 or DPBBEEMP_00768 or DPBBEEMP_00873 or DPBBEEMP_02078 or DPBBEEMP_02898 or DPBBEEMP_04235 | -
Raffinose transport transport via diffusion extracellular to periplasm | Raffinose [extracellular space] <-> Raffinose [periplasm] | several | - | DPBBEEMP_00111 or DPBBEEMP_00768 or DPBBEEMP_00873 or DPBBEEMP_04235 | -
Ribose transport via diffusion (extracellular to periplasm) | D-Ribose [extracellular space] <-> D-Ribose [periplasm] | several | - | DPBBEEMP_00111 or DPBBEEMP_00768 or DPBBEEMP_00873 or DPBBEEMP_02078 or DPBBEEMP_02898 or DPBBEEMP_04235 | -
L-rhamnose transport via diffusion (extracellular to periplasm) | L-Rhamnose [extracellular space] <-> L-Rhamnose [periplasm] | several | - | DPBBEEMP_00111 or DPBBEEMP_00768 or DPBBEEMP_00873 or DPBBEEMP_02078 or DPBBEEMP_02898 or DPBBEEMP_04235 | -
Salmochelin SX via diffusion extracellular to periplasm | Salmochelin-SX [extracellular space] <-> Salmochelin-SX [periplasm] | several | - | DPBBEEMP_00111 or DPBBEEMP_00768 or DPBBEEMP_00873 or DPBBEEMP_02898 or DPBBEEMP_04235 | -
D-sorbitol transport via diffusion (extracellular to periplasm) | D-Sorbitol [extracellular space] <-> D-Sorbitol [periplasm] | several | - | DPBBEEMP_00111 or DPBBEEMP_00768 or DPBBEEMP_00873 or DPBBEEMP_02078 or DPBBEEMP_02898 or DPBBEEMP_04235 | -
Selenate transport via diffusion (extracellular to periplasm) | Selenate [extracellular space] <-> Selenate [periplasm] | several | - | DPBBEEMP_00111 or DPBBEEMP_00768 or DPBBEEMP_00873 or DPBBEEMP_04235 | -
L-serine transport via diffusion (extracellular to periplasm) | L-Serine [extracellular space] <-> L-Serine [periplasm] | several | - | DPBBEEMP_00111 or DPBBEEMP_00768 or DPBBEEMP_00873 or DPBBEEMP_02078 or DPBBEEMP_02898 or DPBBEEMP_04235 | -
Shikimate transport via diffusion (extracellular to periplasm) | Shikimate [extracellular space] <-> Shikimate [periplasm] | several | - | DPBBEEMP_00111 or DPBBEEMP_00768 or DPBBEEMP_00873 or DPBBEEMP_02078 or DPBBEEMP_02898 or DPBBEEMP_04235 | -
Selenite transport via diffusion (extracellular to periplasm) | Selenite [extracellular space] <-> Selenite [periplasm] | several | - | DPBBEEMP_00111 or DPBBEEMP_00768 or DPBBEEMP_00873 or DPBBEEMP_04235 | -
Sulfite transport via diffusion (extracellular to periplasm) | Sulfite [extracellular space] <-> Sulfite [periplasm] | several | - | DPBBEEMP_00111 or DPBBEEMP_00768 or DPBBEEMP_00873 or DPBBEEMP_02078 or DPBBEEMP_02590 or DPBBEEMP_02898 or DPBBEEMP_03717 or DPBBEEMP_04235 | -
Sulfate transport via diffusion (extracellular to periplasm) | Sulfate [extracellular space] <-> Sulfate [periplasm] | several | - | DPBBEEMP_00111 or DPBBEEMP_00768 or DPBBEEMP_00873 or DPBBEEMP_02078 or DPBBEEMP_02590 or DPBBEEMP_02898 or DPBBEEMP_03717 or DPBBEEMP_04235 | -
Spermidine transport via diffusion (extracellular to periplasm) | Spermidine [extracellular space] <-> Spermidine [periplasm] | several | - | DPBBEEMP_00111 or DPBBEEMP_00768 or DPBBEEMP_00873 or DPBBEEMP_02078 or DPBBEEMP_02898 or DPBBEEMP_04235 | -
Succinate transport via diffusion (extracellular to periplasm) | Succinate [extracellular space] <-> Succinate [periplasm] | several | - | DPBBEEMP_00111 or DPBBEEMP_00768 or DPBBEEMP_00873 or DPBBEEMP_02078 or DPBBEEMP_02898 or DPBBEEMP_04235 | -
Sucrose transport transport via diffusion (extracellular to periplasm) | Sucrose [extracellular space] <-> Sucrose [periplasm] | several | - | DPBBEEMP_00111 or DPBBEEMP_00768 or DPBBEEMP_00873 or DPBBEEMP_02898 or DPBBEEMP_04235 | -
Sucrose transport via permease | Sucrose [periplasm] -> Sucrose [cytosol] | several | - | DPBBEEMP_01171 | -
Sulfoaceate transport via diffusion (extracellular to periplasm) | Sulfoacetate [extracellular space] <-> Sulfoacetate [periplasm] | several | - | DPBBEEMP_00111 or DPBBEEMP_00768 or DPBBEEMP_00873 or DPBBEEMP_02078 or DPBBEEMP_02590 or DPBBEEMP_02898 or DPBBEEMP_03717 or DPBBEEMP_04235 | -
D Tagatose transport via diffusion extracellular to periplasm | D-Tagatose [extracellular space] <-> D-Tagatose [periplasm] | several | - | DPBBEEMP_00111 or DPBBEEMP_00768 or DPBBEEMP_00873 or DPBBEEMP_02898 or DPBBEEMP_04235 | -
D-tartrate transport via diffusion (extracellular to periplasm) | D-tartrate [extracellular space] <-> D-tartrate [periplasm] | several | - | DPBBEEMP_00111 or DPBBEEMP_00768 or DPBBEEMP_00873 or DPBBEEMP_02898 or DPBBEEMP_04235 | -
Tartrate transport via diffusion (extracellular to periplasm) | L-tartrate [extracellular space] <-> L-tartrate [periplasm] | several | - | DPBBEEMP_00111 or DPBBEEMP_00768 or DPBBEEMP_00873 or DPBBEEMP_02078 or DPBBEEMP_02898 or DPBBEEMP_04235 | -
Taurine transport via diffusion (extracellular to periplasm) | Taurine [extracellular space] <-> Taurine [periplasm] | several | - | DPBBEEMP_00111 or DPBBEEMP_00768 or DPBBEEMP_00873 or DPBBEEMP_02078 or DPBBEEMP_02590 or DPBBEEMP_02898 or DPBBEEMP_03717 or DPBBEEMP_04235 | -
Thiocyanate transport via diffusion (extracellular to periplasm) | Thiocyanate [extracellular space] <-> Thiocyanate [periplasm] | several | - | DPBBEEMP_00111 or DPBBEEMP_00768 or DPBBEEMP_00873 or DPBBEEMP_02078 or DPBBEEMP_02898 or DPBBEEMP_04235 | -
Tetrathionate transport via diffusion extracellular to periplasm | Tetrathionate [extracellular space] <-> Tetrathionate [periplasm] | several | - | DPBBEEMP_00111 or DPBBEEMP_00768 or DPBBEEMP_00873 or DPBBEEMP_02898 or DPBBEEMP_04235 | -
Thymidine transport via diffusion (extracellular to periplasm) | Thymidine [extracellular space] <-> Thymidine [periplasm] | several | - | DPBBEEMP_00111 or DPBBEEMP_00768 or DPBBEEMP_00873 or DPBBEEMP_02078 or DPBBEEMP_02898 or DPBBEEMP_04235 | -
Thiamine transport via diffusion (extracellular to periplasm) | Thiamin [extracellular space] <-> Thiamin [periplasm] | several | - | DPBBEEMP_00111 or DPBBEEMP_00768 or DPBBEEMP_00873 or DPBBEEMP_02078 or DPBBEEMP_02898 or DPBBEEMP_04235 | -
Phospho-L-threonine transport via diffusion (extracellular to periplasm) | L-Threonine O-3-phosphate [extracellular space] <-> L-Threonine O-3-phosphate [periplasm] | several | - | DPBBEEMP_00111 or DPBBEEMP_00768 or DPBBEEMP_00873 or DPBBEEMP_02078 or DPBBEEMP_02898 or DPBBEEMP_04235 | -
L-threonine transport via diffusion (extracellular to periplasm) | L-Threonine [extracellular space] <-> L-Threonine [periplasm] | several | - | DPBBEEMP_00111 or DPBBEEMP_00768 or DPBBEEMP_00873 or DPBBEEMP_02078 or DPBBEEMP_02898 or DPBBEEMP_04235 | -
Thymine transport via diffusion (extracellular to periplasm) | Thymine [extracellular space] <-> Thymine [periplasm] | several | - | DPBBEEMP_00111 or DPBBEEMP_00768 or DPBBEEMP_00873 or DPBBEEMP_02078 or DPBBEEMP_02898 or DPBBEEMP_04235 | -
Trimethylamine N-oxide transport via diffusion (extracellular to periplasm) | Trimethylamine N-oxide [extracellular space] <-> Trimethylamine N-oxide [periplasm] | several | - | DPBBEEMP_00111 or DPBBEEMP_00768 or DPBBEEMP_00873 or DPBBEEMP_02078 or DPBBEEMP_02898 or DPBBEEMP_04235 | -
Trimethylamine transport via diffusion (extracellular to periplasm) | Trimethylamine [extracellular space] <-> Trimethylamine [periplasm] | several | - | DPBBEEMP_00111 or DPBBEEMP_00768 or DPBBEEMP_00873 or DPBBEEMP_02078 or DPBBEEMP_02898 or DPBBEEMP_04235 | -
Trehalose transport via diffusion (extracellular to periplasm) | Trehalose [extracellular space] <-> Trehalose [periplasm] | several | - | DPBBEEMP_00111 or DPBBEEMP_00768 or DPBBEEMP_00873 or DPBBEEMP_02078 or DPBBEEMP_02898 or DPBBEEMP_04235 | -
L-tryptophan transport via diffusion (extracellular to periplasm) | L-Tryptophan [extracellular space] <-> L-Tryptophan [periplasm] | several | - | DPBBEEMP_00111 or DPBBEEMP_00768 or DPBBEEMP_00873 or DPBBEEMP_02078 or DPBBEEMP_02898 or DPBBEEMP_04235 | -
Thiosulfate transport via diffusion (extracellular to periplasm) | Thiosulfate [extracellular space] <-> Thiosulfate [periplasm] | several | - | DPBBEEMP_00111 or DPBBEEMP_00768 or DPBBEEMP_00873 or DPBBEEMP_02078 or DPBBEEMP_02590 or DPBBEEMP_02898 or DPBBEEMP_03717 or DPBBEEMP_04235 | -
Tetracycline transport via diffusion (extracellular to periplasm) | Tetracycline [extracellular space] <-> Tetracycline [periplasm] | several | - | DPBBEEMP_00111 or DPBBEEMP_00768 or DPBBEEMP_00873 or DPBBEEMP_04235 | -
Tyramine transport via diffusion (extracellular to periplasm) | Tyramine [extracellular space] <-> Tyramine [periplasm] | several | - | DPBBEEMP_00111 or DPBBEEMP_00768 or DPBBEEMP_00873 or DPBBEEMP_02078 or DPBBEEMP_02898 or DPBBEEMP_04235 | -
Phopho-L-tyrosine transport via diffusion (extracellular to periplasm) | Phosphotyrosine [extracellular space] <-> Phosphotyrosine [periplasm] | several | - | DPBBEEMP_00111 or DPBBEEMP_00768 or DPBBEEMP_00873 or DPBBEEMP_02078 or DPBBEEMP_02898 or DPBBEEMP_04235 | -
L-tyrosine transport via diffusion (extracellular to periplasm) | L-Tyrosine [extracellular space] <-> L-Tyrosine [periplasm] | several | - | DPBBEEMP_00111 or DPBBEEMP_00768 or DPBBEEMP_00873 or DPBBEEMP_02078 or DPBBEEMP_02898 or DPBBEEMP_04235 | -
UDP-N-acetyl-D-glucosamine transport via diffusion (extracellular to periplasm) | UDP-N-acetyl-D-glucosamine [extracellular space] <-> UDP-N-acetyl-D-glucosamine [periplasm] | several | - | DPBBEEMP_00111 or DPBBEEMP_00768 or DPBBEEMP_00873 or DPBBEEMP_02078 or DPBBEEMP_02898 or DPBBEEMP_04235 | -
UDP-N-acetyl-D-galactosamine transport via diffusion (extracellular to periplasm) | UDP-N-acetyl-D-galactosamine [extracellular space] <-> UDP-N-acetyl-D-galactosamine [periplasm] | several | - | DPBBEEMP_00111 or DPBBEEMP_00768 or DPBBEEMP_00873 or DPBBEEMP_02078 or DPBBEEMP_02898 or DPBBEEMP_04235 | -
UDPgalactose transport via diffusion (extracellular to periplasm) | UDPgalactose [extracellular space] <-> UDPgalactose [periplasm] | several | - | DPBBEEMP_00111 or DPBBEEMP_00768 or DPBBEEMP_00873 or DPBBEEMP_02078 or DPBBEEMP_02898 or DPBBEEMP_04235 | -
UDP-D-glucuronate transport via diffusion (extracellular to periplasm) | UDP-D-glucuronate [extracellular space] <-> UDP-D-glucuronate [periplasm] | several | - | DPBBEEMP_00111 or DPBBEEMP_00768 or DPBBEEMP_00873 or DPBBEEMP_02078 or DPBBEEMP_02898 or DPBBEEMP_04235 | -
UDPglucose transport via diffusion (extracellular to periplasm) | UDPglucose [extracellular space] <-> UDPglucose [periplasm] | several | - | DPBBEEMP_00111 or DPBBEEMP_00768 or DPBBEEMP_00873 or DPBBEEMP_02078 or DPBBEEMP_02898 or DPBBEEMP_04235 | -
UMP transport via diffusion (extracellular to periplasm) | UMP [extracellular space] <-> UMP [periplasm] | several | - | DPBBEEMP_00111 or DPBBEEMP_00768 or DPBBEEMP_00873 or DPBBEEMP_02078 or DPBBEEMP_02898 or DPBBEEMP_04235 | -
Uric acid transport | Urate [extracellular space] <-> Urate [periplasm] | several | - | DPBBEEMP_00111 or DPBBEEMP_00873 or DPBBEEMP_04235 | -
Uracil transport via diffusion (extracellular to periplasm) | Uracil [extracellular space] <-> Uracil [periplasm] | several | - | DPBBEEMP_00111 or DPBBEEMP_00768 or DPBBEEMP_00873 or DPBBEEMP_02078 or DPBBEEMP_02898 or DPBBEEMP_04235 | -
Urea transport via diffusion (extracellular to periplasm) | Urea [extracellular space] <-> Urea [periplasm] | several | - | DPBBEEMP_00111 or DPBBEEMP_00768 or DPBBEEMP_00873 or DPBBEEMP_02898 or DPBBEEMP_04235 | -
L-valine transport via diffusion (extracellular to periplasm) | L-Valine [extracellular space] <-> L-Valine [periplasm] | several | - | DPBBEEMP_00111 or DPBBEEMP_00768 or DPBBEEMP_00873 or DPBBEEMP_02078 or DPBBEEMP_02590 or DPBBEEMP_02898 or DPBBEEMP_03717 or DPBBEEMP_04235 | -
Xanthine transport via diffusion (extracellular to periplasm) | Xanthine [extracellular space] <-> Xanthine [periplasm] | several | - | DPBBEEMP_00111 or DPBBEEMP_00768 or DPBBEEMP_00873 or DPBBEEMP_02078 or DPBBEEMP_02898 or DPBBEEMP_04235 | -
XMP transport via diffusion (extracellular to periplasm) | Xanthosine 5'-phosphate [extracellular space] <-> Xanthosine 5'-phosphate [periplasm] | several | - | DPBBEEMP_00111 or DPBBEEMP_00768 or DPBBEEMP_00873 or DPBBEEMP_02078 or DPBBEEMP_02898 or DPBBEEMP_04235 | -
Xanthosine transport via diffusion (extracellular to periplasm) | Xanthosine [extracellular space] <-> Xanthosine [periplasm] | several | - | DPBBEEMP_00111 or DPBBEEMP_00768 or DPBBEEMP_00873 or DPBBEEMP_02078 or DPBBEEMP_02898 or DPBBEEMP_04235 | -
L-xylulose transport via diffusion (extracellular to periplasm) | L-Xylulose [extracellular space] <-> L-Xylulose [periplasm] | several | - | DPBBEEMP_00111 or DPBBEEMP_00768 or DPBBEEMP_00873 or DPBBEEMP_02078 or DPBBEEMP_02898 or DPBBEEMP_04235 | -
D-xylose transport via diffusion (extracellular to periplasm) | D-Xylose [extracellular space] <-> D-Xylose [periplasm] | several | - | DPBBEEMP_00111 or DPBBEEMP_00768 or DPBBEEMP_00873 or DPBBEEMP_02078 or DPBBEEMP_02898 or DPBBEEMP_04235 | -
Zinc (Zn+2) transport via diffusion (extracellular to periplasm) | Zinc [extracellular space] <-> Zinc [periplasm] | several | - | DPBBEEMP_00111 or DPBBEEMP_00768 or DPBBEEMP_00873 or DPBBEEMP_02078 or DPBBEEMP_02590 or DPBBEEMP_02898 or DPBBEEMP_03717 or DPBBEEMP_04235 | -